Model Exported from COBRA Toolbox (emilpaulitz/PCM): Glycine, serine and threonine metabolism
Organism: an organism or community that the file does not name
39 reactions and 21 genes.

1. ATP:L-aspartate 4-phosphotransferase, EC 2.7.2.4
   Adenosine 5-triphosphate + Aspartate -> Adenosine 5-diphosphate + Aspartyl-4-phosphate  (chloroplast)
   Genes: ATN13_3G11080

2. L-Aspartate-4-semialdehyde:NADP+ oxidoreductase (phosphorylating) (reversible), EC 1.2.1.11
   NADPH + H+, proton + Aspartyl-4-phosphate -> NADP+ + Orthophosphate + Aspartate 4-semialdehyde  (chloroplast)

3. L-Homoserine:NAD+ oxidoreductase (reversible), EC 1.1.1.3
   NADH + H+, proton + Aspartate 4-semialdehyde -> Homoserine + NAD+  (chloroplast)
   Genes: ATN13_4G26920

4. H-Ser kinase, EC 2.7.1.39
   Adenosine 5-triphosphate + Homoserine -> Adenosine 5-diphosphate + H+, proton + O-Phosphohomoserine  (chloroplast)
   Genes: ATN13_2G17380

5. L-serine:pyruvate aminotransferase
   Pyruvate + H+, proton + Serine -> L-Alanine + Hydroxypyruvate  (chloroplast)
   Note: Evidence and GPR from Uniprot or BRENDA

6. L-serine:pyruvate aminotransferase (reversible)
   L-Alanine + Hydroxypyruvate -> Pyruvate + H+, proton + Serine  (chloroplast)
   Note: Evidence and GPR from Uniprot or BRENDA

7. 3-Phospho-D-glycerate:NAD+ 2-oxidoreductase (reversible), EC 1.1.1.95
   NADH + H+, proton + 3-Phosphohydroxypyruvate -> 3-Phosphoglycerate + NAD+  (chloroplast)
   Genes: ATN13_1G26530

8. 3-Phospho-D-glycerate:NAD+ 2-oxidoreductase, EC 1.1.1.95
   3-Phosphoglycerate + NAD+ -> NADH + H+, proton + 3-Phosphohydroxypyruvate  (chloroplast)
   Genes: ATN13_1G26530

9. 3-Phospho-D-glycerate:NAD+ 2-oxidoreductase (reversible), EC 1.1.1.95
   NADH + H+, proton + 3-Phosphohydroxypyruvate -> 3-Phosphoglycerate + NAD+  (chloroplast)
   Genes: ATN13_3G28720

10. 3-Phospho-D-glycerate:NAD+ 2-oxidoreductase, EC 1.1.1.95
   3-Phosphoglycerate + NAD+ -> NADH + H+, proton + 3-Phosphohydroxypyruvate  (chloroplast)
   Genes: ATN13_3G28720

11. 3-Phospho-D-glycerate:NAD+ 2-oxidoreductase (reversible), EC 1.1.1.95
   NADH + H+, proton + 3-Phosphohydroxypyruvate -> 3-Phosphoglycerate + NAD+  (chloroplast)
   Genes: ATN13_4G41460

12. 3-Phospho-D-glycerate:NAD+ 2-oxidoreductase, EC 1.1.1.95
   3-Phosphoglycerate + NAD+ -> NADH + H+, proton + 3-Phosphohydroxypyruvate  (chloroplast)
   Genes: ATN13_4G41460

13. L-homoserine:NADP+ oxidoreductase (reversible), EC 1.1.1.3
   NADPH + H+, proton + Aspartate 4-semialdehyde -> NADP+ + Homoserine  (chloroplast)
   Genes: ATN13_4G26920

14. L-Homoserine:NAD+ oxidoreductase, EC 1.1.1.3
   Homoserine + NAD+ -> NADH + H+, proton + Aspartate 4-semialdehyde  (chloroplast)
   Genes: ATN13_4G26920

15. aminoacetone:oxygen oxidoreductase(deaminating)
   H2O, water + O2, oxygen + H+, proton + Aminoacetone -> Hydrogen peroxide + Methylglyoxal + Ammonia  (chloroplast)
   Genes: ATN13_CG10310
   Note: Evidence and GPR from Uniprot or BRENDA

16. choline,reduced-ferredoxin:oxygen oxidoreductase
   O2, oxygen + 2 H+, proton + Choline + 2 Reduced ferredoxin -> 2 H2O, water + 2 Oxidized ferredoxin + Betaine aldehyde  (chloroplast)
   Genes: ATN13_4G37020
   Note: Imported from aragem model, gpr from Uniprot

17. O-phospho-L-serine phosphohydrolase, EC 3.1.3.3
   H2O, water + O-Phosphoserine -> Orthophosphate + Serine  (chloroplast)
   Genes: ATN13_1G27380

18. L-serine ammonia-lyase, EC 4.3.1.19
   Serine -> Pyruvate + Ammonia  (chloroplast)
   Genes: ATN13_3G18890

19. L-serine hydro-lyase (adding homocysteine; L-cystathionine-forming)
   Homocysteine + Serine -> H2O, water + Cystathionine  (chloroplast)
   Genes: ATN13_2G42840
   Note: Evidence and GPR from Uniprot or BRENDA

20. L-serine hydro-lyase (adding homocysteine; L-cystathionine-forming) (reversible)
   H2O, water + Cystathionine -> Homocysteine + Serine  (chloroplast)
   Genes: ATN13_2G42840
   Note: Evidence and GPR from Uniprot or BRENDA

21. L-serine hydro-lyase [adding 1-C-(indol-3-yl)glycerol 3-phosphate; L-tryptophan and glyceraldehyde-3-phosphate-forming], EC 4.2.1.20
   Indoleglycerol phosphate + Serine -> H2O, water + L-Tryptophan + 2 H+, proton + Glyceraldehyde 3-phosphate  (chloroplast)
   Genes: ATN13_3G50190 and ATN13_4G34200

22. O-phospho-L-homoserine phosphate-lyase (adding water;L-threonine-forming), EC 4.2.3.1
   H2O, water + O-Phosphohomoserine -> Orthophosphate + L-Threonine  (chloroplast)
   Genes: ATN13_1G65370

23. L-threonine acetaldehyde-lyase (glycine-forming)
   L-Threonine -> Glycine + Acetaldehyde  (chloroplast)
   Note: Evidence and GPR from Uniprot or BRENDA

24. L-threonine acetaldehyde-lyase (glycine-forming) (reversible)
   Glycine + Acetaldehyde -> L-Threonine  (chloroplast)
   Note: Evidence and GPR from Uniprot or BRENDA

25. L-threonine ammonia-lyase (2-oxobutanoate-forming), EC 4.3.1.19
   L-Threonine -> 2-Oxobutanoate + Ammonia  (chloroplast)
   Genes: ATN13_3G18890

26. O-phospho-L-homoserine phosphate-lyase (adding water;L-threonine-forming), EC 4.2.3.1
   H2O, water + O-Phosphohomoserine -> Orthophosphate + L-Threonine  (chloroplast)
   Genes: ATN13_4G36970

27. L-serine hydro-lyase [adding 1-C-(indol-3-yl)glycerol 3-phosphate; L-tryptophan and glyceraldehyde-3-phosphate-forming], EC 4.2.1.20
   Indoleglycerol phosphate + Serine -> H2O, water + L-Tryptophan + 2 H+, proton + Glyceraldehyde 3-phosphate  (chloroplast)
   Genes: ATN13_3G50190 and ATN13_5G53860

28. L-Aspartate-4-semialdehyde:NADP+ oxidoreductase (phosphorylating), EC 1.2.1.11
   NADP+ + Orthophosphate + Aspartate 4-semialdehyde -> NADPH + H+, proton + Aspartyl-4-phosphate  (chloroplast)

29. L-homoserine:NADP+ oxidoreductase, EC 1.1.1.3
   NADP+ + Homoserine -> NADPH + H+, proton + Aspartate 4-semialdehyde  (chloroplast)
   Genes: ATN13_4G26920

30. 3-Phosphoserine:2-oxoglutarate aminotransferase (reversible), EC 2.6.1.52
   Glutamate + 3-Phosphohydroxypyruvate -> alpha-Ketoglutarate, 2-Oxoglutarate + O-Phosphoserine  (chloroplast)
   Genes: ATN13_2G17690

31. 3-Phosphoserine:2-oxoglutarate aminotransferase, EC 2.6.1.52
   alpha-Ketoglutarate, 2-Oxoglutarate + O-Phosphoserine -> Glutamate + 3-Phosphohydroxypyruvate  (chloroplast)
   Genes: ATN13_2G17690

32. 3-Phosphoserine:2-oxoglutarate aminotransferase (reversible), EC 2.6.1.52
   Glutamate + 3-Phosphohydroxypyruvate -> alpha-Ketoglutarate, 2-Oxoglutarate + O-Phosphoserine  (chloroplast)
   Genes: ATN13_4G42860

33. 3-Phosphoserine:2-oxoglutarate aminotransferase, EC 2.6.1.52
   alpha-Ketoglutarate, 2-Oxoglutarate + O-Phosphoserine -> Glutamate + 3-Phosphohydroxypyruvate  (chloroplast)
   Genes: ATN13_4G42860

34. D-phosphoglycerate 2,3-phosphomutase (reversible), EC 5.4.2.11
   3-Phosphoglycerate -> 2-Phosphoglycerate  (chloroplast)
   Genes: ATN13_1G30680

35. D-phosphoglycerate 2,3-phosphomutase, EC 5.4.2.11
   2-Phosphoglycerate -> 3-Phosphoglycerate  (chloroplast)
   Genes: ATN13_1G30680

36. D-phosphoglycerate 2,3-phosphomutase (reversible), EC 5.4.2.11
   3-Phosphoglycerate -> 2-Phosphoglycerate  (chloroplast)
   Genes: ATN13_1G70270

37. D-phosphoglycerate 2,3-phosphomutase, EC 5.4.2.11
   2-Phosphoglycerate -> 3-Phosphoglycerate  (chloroplast)
   Genes: ATN13_1G70270

38. ATP:L-aspartate 4-phosphotransferase, EC 2.7.2.4
   Adenosine 5-triphosphate + Aspartate -> Adenosine 5-diphosphate + Aspartyl-4-phosphate  (chloroplast)
   Genes: ATN13_4G26920

39. ATP:L-aspartate 4-phosphotransferase, EC 2.7.2.4
   Adenosine 5-triphosphate + Aspartate -> Adenosine 5-diphosphate + Aspartyl-4-phosphate  (chloroplast)
   Genes: ATN13_5G21110